Reactions with no subsystem in Komagataella phaffii GS115 (part 3 of 7)
Subsystem of Published model iLC915, a genome-scale metabolic model of Komagataella phaffii GS115. It holds 1111 reactions and 810 genes.

318. ATP:Phytosphingosine(C20:1) 1-phosphotransferase (r591)
   ATP_C10H16N5O13P3 + Phytosphingosine(C20:1) -> Phytosphingosine(C20:1) 1-phosphate + ADP_C10H15N5O10P2  (cytoplasm)
   Genes: PAS_chr3_0399

319. Long chain fatty acyl-CoA synthetase (r1044)
   ATP_C10H16N5O13P3 + (9Z,12Z,15Z)-Octadecatrienoic acid_C18H30O2 + CoA_C21H36N7O16P3S -> Diphosphate_P2H4O7 + (9Z,12Z,15Z)-Octadecatrienoyl-CoA_C39H64N7O17P3S + AMP_C10H14N5O7P  (cytoplasm)
   Genes: PAS_chr2-1_0785 or PAS_chr4_0352 or PAS_chr1-4_0080

320. acyl-CoA:sn-glycerol-3-phosphate 1-O-acyltransferase (r334)
   0.167 Palmitoyl-CoA_C37H66N7O17P3S + 0.3415 (9Z)-Octadecenoyl-CoA_C39H68N7O17P3S + 0.293 (9Z,12Z)-Octadecadienoyl-CoA_C39H66N7O17P3S + 0.1265 (9Z,12Z,15Z)-Octadecatrienoyl-CoA_C39H64N7O17P3S + 0.0305 Stearoyl-CoA_C39H70N7O17P3S + sn-Glycerol 3-phosphate_C3H9O6P -> CoA_C21H36N7O16P3S + 1-Acyl-sn-glycerol 3-phosphate_C4H8O7PR  (cytoplasm)
   Genes: PAS_chr1-3_0081 or PAS_chr3_0073

321. Long chain fatty acyl-CoA synthetase (r1045)
   ATP_C10H16N5O13P3 + CoA_C21H36N7O16P3S + (9Z)-Octadecenoic acid_C18H34O2 -> Diphosphate_P2H4O7 + (9Z)-Octadecenoyl-CoA_C39H68N7O17P3S + AMP_C10H14N5O7P  (cytoplasm)
   Genes: PAS_chr2-1_0785 or PAS_chr4_0352 or PAS_chr1-4_0080

322. acyl-CoA:1,2-diacyl-sn-glycerol O-acyltransferase (r374)
   0.167 Palmitoyl-CoA_C37H66N7O17P3S + 0.3415 (9Z)-Octadecenoyl-CoA_C39H68N7O17P3S + 0.293 (9Z,12Z)-Octadecadienoyl-CoA_C39H66N7O17P3S + 0.1265 (9Z,12Z,15Z)-Octadecatrienoyl-CoA_C39H64N7O17P3S + 0.0305 Stearoyl-CoA_C39H70N7O17P3S + 1,2-Diacyl-sn-glycerol 3-phosphate_C5H7O8PR2 -> CoA_C21H36N7O16P3S + Triacylglycerol_C6H5O6R3  (cytoplasm)
   Genes: PAS_chr2-1_0694 or PAS_chr3_0218

323. Long chain fatty acyl-CoA synthetase (r1046)
   ATP_C10H16N5O13P3 + CoA_C21H36N7O16P3S + (9Z,12Z)-Octadecadienoic acid_C18H32O2 -> Diphosphate_P2H4O7 + (9Z,12Z)-Octadecadienoyl-CoA_C39H66N7O17P3S + AMP_C10H14N5O7P  (cytoplasm)
   Genes: PAS_chr2-1_0785 or PAS_chr4_0352 or PAS_chr1-4_0080

324. acyl-CoA:1-acyl-sn-glycerol-3-phosphate 2-O-acyltransferase (r402)
   0.167 Palmitoyl-CoA_C37H66N7O17P3S + 0.3415 (9Z)-Octadecenoyl-CoA_C39H68N7O17P3S + 0.293 (9Z,12Z)-Octadecadienoyl-CoA_C39H66N7O17P3S + 0.1265 (9Z,12Z,15Z)-Octadecatrienoyl-CoA_C39H64N7O17P3S + 0.0305 Stearoyl-CoA_C39H70N7O17P3S + 1-Acyl-sn-glycerol 3-phosphate_C4H8O7PR -> CoA_C21H36N7O16P3S + 1,2-Diacyl-sn-glycerol 3-phosphate_C5H7O8PR2  (cytoplasm)
   Genes: PAS_chr1-3_0156 or PAS_chr3_0271

325. Stearoyl-CoA hydrolase (r696)
   ATP_C10H16N5O13P3 + CoA_C21H36N7O16P3S + Octadecanoic acid_C18H36O2 -> Diphosphate_P2H4O7 + Stearoyl-CoA_C39H70N7O17P3S + AMP_C10H14N5O7P  (cytoplasm)
   Genes: PAS_chr2-1_0545

326. Stearoyl-CoA:malonyl-CoA C-acyltransferase (r328)
   Stearoyl-CoA_C39H70N7O17P3S + Malonyl-CoA_C24H38N7O19P3S -> CoA_C21H36N7O16P3S + 3-Eicosanoyl-CoA + CO2_CO2  (cytoplasm)
   Genes: PAS_chr3_0602 or PAS_chr3_0236 or PAS_chr3_1250

327. acyl-CoA:1-acyl-sn-glycero-3-phosphoglycerol O-acyltransferase (r330)
   0.167 Palmitoyl-CoA_C37H66N7O17P3S + 0.3415 (9Z)-Octadecenoyl-CoA_C39H68N7O17P3S + 0.293 (9Z,12Z)-Octadecadienoyl-CoA_C39H66N7O17P3S + 0.1265 (9Z,12Z,15Z)-Octadecatrienoyl-CoA_C39H64N7O17P3S + 0.0305 Stearoyl-CoA_C39H70N7O17P3S + 1-Acyl-sn-glycero-3-phosphoglycerol_C7H14O9PR <-> CoA_C21H36N7O16P3S + Phosphatidylglycerol_C8H13O10PR2  (cytoplasm)

328. phosphatidylinositol glycan (r324)
   Palmitoyl-CoA_C37H66N7O17P3S + G00144 <-> CoA_C21H36N7O16P3S + G00145  (cytoplasm)
   Genes: PAS_chr3_0454

329. Acyl-CoA:sphingosine N-acyltransferase (r364)
   Acyl-CoA_C22H35N7O17P3SR + Sphingosyl-phosphocholine_C23H50N2O5P <-> Sphingomyelin_C24H49N2O6PR + CoA_C21H36N7O16P3S  (cytoplasm)

330. ceramide:phosphatidylcholine cholinephosphotransferase (r663)
   N-Acylsphingosine_C19H36NO3R + Phosphatidylcholine_C10H18NO8PR2 <-> Sphingomyelin_C24H49N2O6PR + 1,2-Diacyl-sn-glycerol_C5H6O5R2  (cytoplasm)

331. CDP-choline:N-acylsphingosine cholinephosphotransferase (r664)
   N-Acylsphingosine_C19H36NO3R + CDP-choline_C14H26N4O11P2 <-> Sphingomyelin_C24H49N2O6PR + CMP_C9H14N3O8P  (cytoplasm)

332. Sphingomyelin cholinephosphohydrolase (r739)
   Sphingomyelin_C24H49N2O6PR + H2O_H2O <-> N-Acylsphingosine_C19H36NO3R + Choline phosphate_C5H15NO4P  (cytoplasm)

333. UDP-glucose:N-acylsphingosine D-glucosyltransferase (r464)
   N-Acylsphingosine_C19H36NO3R + UDP-glucose_C15H24N2O17P2 -> Glucosylceramide_C25H46NO8R + UDP_C9H14N2O12P2  (cytoplasm)
   Genes: PAS_chr3_0357

334. UDP-N-acetyl-D-glucosamine:phosphatidylinositol N-acetyl-D-glucosaminyltransferase (r460)
   UDP-N-acetyl-D-glucosamine_C17H27N3O17P2 + 1-Phosphatidyl-D-myo-inositol_C11H17O13PR2 <-> UDP_C9H14N2O12P2 + N-Acetyl-D-glucosaminylphosphatidylinositol_C19H30NO18PR2  (cytoplasm)
   Genes: PAS_chr2-1_0303

335. UDPglucose:sterol 3-O-beta-D-glucosyltransferase (r458)
   UDP-glucose_C15H24N2O17P2 + Sterol_C17H28O <-> UDP_C9H14N2O12P2 + Sterol 3-beta-D-glucoside_C23H38O6  (cytoplasm)
   Genes: PAS_chr4_0167

336. CTP:choline-phosphate cytidylyltransferase (r633)
   CTP_C9H16N3O14P3 + Choline phosphate_C5H15NO4P -> Diphosphate_P2H4O7 + CDP-choline_C14H26N4O11P2  (cytoplasm)
   Genes: PAS_chr2-2_0401

337. CDP-choline:1,2-diacyl-sn-glycerol cholinephosphotransferase (r662)
   1,2-Diacyl-sn-glycerol_C5H6O5R2 + CDP-choline_C14H26N4O11P2 -> CMP_C9H14N3O8P + Phosphatidylcholine_C10H18NO8PR2  (cytoplasm)

338. Cytidine-5'-monophosphate phosphohydrolase (r727)
   CMP_C9H14N3O8P + H2O_H2O -> Cytidine_C9H13N3O5 + Orthophosphate_H3PO4  (cytoplasm)

339. ATP:cytidine 5'-phosphotransferase (r577)
   ATP_C10H16N5O13P3 + Cytidine_C9H13N3O5 -> ADP_C10H15N5O10P2 + CMP_C9H14N3O8P  (cytoplasm)
   Genes: PAS_chr2-1_0770

340. CDP-diacylglycerol:L-serine 3-phosphatidyltransferase (r667)
   L-Serine_C3H7NO3 + CDP-diacylglycerol_C14H19N3O15P2R2 <-> CMP_C9H14N3O8P + Phosphatidylserine_C8H12NO10PR2  (cytoplasm)
   Genes: PAS_chr1-1_0420

341. Phsophatidyl-L-serine carboxy-lyase (r866)
   Phosphatidylserine_C8H12NO10PR2 -> CO2_CO2 + Phosphatidylethanolamine_C7H12NO8PR2  (cytoplasm)
   Genes: PAS_chr1-4_0019

342. S-Adenosyl-L-methionine:phosphatidylethanolamine N-methyltransferase (r292)
   S-Adenosyl-L-methionine_C15H22N6O5S + Phosphatidylethanolamine_C7H12NO8PR2 -> S-Adenosyl-L-homocysteine_C14H20N6O5S + Phosphatidyl-N-methylethanolamine_C8H14NO8PR2  (cytoplasm)
   Genes: PAS_chr1-4_0093

343. S-Adenosyl-L-methionine:tRNA guanine N2-methyltransferase (r294)
   S-Adenosyl-L-methionine_C15H22N6O5S + tRNA guanine <-> S-Adenosyl-L-homocysteine_C14H20N6O5S + tRNA containing N2-methylguanine  (cytoplasm)
   Genes: PAS_chr2-1_0090

344. S-Adenosyl-L-methionine:2-(3-carboxy-3-aminopropyl)-L-histidine methyltransferase (r303)
   S-Adenosyl-L-methionine_C15H22N6O5S + Peptide 2-(3-carboxy-3-aminopropyl)-L-histidine_C11H15N5O4R2 <-> S-Adenosyl-L-homocysteine_C14H20N6O5S + Peptide 2-[3-carboxy-3-(methylammonio)propyl]-L-histidine_C12H17N5O4R2  (cytoplasm)
   Genes: PAS_chr2-1_0577

345. S-Adenosyl-L-methionine:phosphatidylethanolamine N-methyltransferase (r302)
   S-Adenosyl-L-methionine_C15H22N6O5S + Phosphatidyl-N-methylethanolamine_C8H14NO8PR2 -> S-Adenosyl-L-homocysteine_C14H20N6O5S + Phosphatidyl-N-dimethylethanolamine_C9H16NO8PR2  (cytoplasm)
   Genes: PAS_chr1-4_0093

346. S-Adenosyl-L-methionine:phosphatidyl-N-methylethanolamine N-methyltransferase (r301)
   S-Adenosyl-L-methionine_C15H22N6O5S + Phosphatidyl-N-dimethylethanolamine_C9H16NO8PR2 -> S-Adenosyl-L-homocysteine_C14H20N6O5S + Phosphatidylcholine_C10H18NO8PR2  (cytoplasm)
   Genes: PAS_chr1-4_0093

347. 1-Acyl-sn-glycero-3-phosphocholine acylhydrolase (r685)
   H2O_H2O + Phosphatidylcholine_C10H18NO8PR2 -> 0.1265 (9Z,12Z,15Z)-Octadecatrienoic acid_C18H30O2 + 0.167 Hexadecanoic acid_C16H32O2 + 0.0305 Octadecanoic acid_C18H36O2 + 0.3415 (9Z)-Octadecenoic acid_C18H34O2 + 0.293 (9Z,12Z)-Octadecadienoic acid_C18H32O2 + 1-Acyl-sn-glycero-3-phosphocholine_C9H20NO7PR  (cytoplasm)
   Genes: PAS_chr4_0153

348. Oxidoreductases (r124)
   Oxygen_O2 + (9Z,12Z,15Z)-Octadecatrienoic acid_C18H30O2 -> Stearidonic acid_C18H28O2 + 2 H2O_H2O  (cytoplasm)
   Genes: PAS_chr4_0052

349. L-Glutamine amidohydrolase (r785)
   L-Glutamine_C5H10N2O3 + H2O_H2O -> L-Glutamate_C5H9NO4 + NH3_NH3  (cytoplasm)

350. 7,8-dihydropteroate:L-glutamate ligase (ADP-forming) (r1052)
   ATP_C10H16N5O13P3 + L-Glutamate_C5H9NO4 + Dihydropteroate_C14H14N6O3 -> ADP_C10H15N5O10P2 + Dihydrofolate_C19H21N7O6 + Orthophosphate_H3PO4  (cytoplasm)
   Genes: PAS_chr1-4_0009 or PAS_chr4_0196

351. Proteins (mmol/g) (r1097)
   0.943 L-Alanine_C3H7NO2 + 0.819 L-Glutamate_C5H9NO4 + 0.388 L-Aspartate_C4H7NO4 + 0.595 L-Arginine_C6H14N4O2 + 0.388 L-Asparagine_C4H8N2O3 + 0.819 L-Glutamine_C5H10N2O3 + 0.135 L-Ornithine_C5H12N2O2 + 0.324 L-Proline_C5H9NO2 + 0.559 L-Lysine_C6H14N2O2 + 0.629 Glycine_C2H5NO2 + 0.493 L-Valine_C5H11NO2 + 0.617 L-Leucine_C6H13NO2 + 0.364 L-Isoleucine_C6H13NO2 + 0.268 L-Phenylalanine_C9H11NO2 + 0.188 L-Tyrosine_C9H11NO3 + 0.568 L-Serine_C3H7NO3 + 0.124 L-Tryptophan_C11H12N2O2 + 0.51 L-Threonine_C4H9NO3 + 0.013 L-Cysteine_C3H7NO2S + 0.068 L-Methionine_C5H11NO2S + 0.158 L-Histidine_C6H9N3O2 -> Protein  (cytoplasm)

352. L-Arginyl-tRNA:protein arginyltransferase (r419)
   Protein + L-Arginyl-tRNA(Arg) -> tRNA(Arg) + L-Arginyl-protein  (cytoplasm)
   Genes: PAS_chr4_0401

353. L-Arginine:tRNA(Arg) ligase (AMP-forming) (r1019)
   ATP_C10H16N5O13P3 + L-Arginine_C6H14N4O2 + tRNA(Arg) -> Diphosphate_P2H4O7 + L-Arginyl-tRNA(Arg) + AMP_C10H14N5O7P  (cytoplasm)
   Genes: PAS_chr3_0166

354. FAB, polymerization of amino acids (r1100)
   39.3881 ATP_C10H16N5O13P3 + 0.5591 L-Alanine_C3H7NO2 + 0.4731 L-Glutamate_C5H9NO4 + 0.387 L-Aspartate_C4H7NO4 + 0.43 L-Arginine_C6H14N4O2 + 0.215 L-Asparagine_C4H8N2O3 + 0.55901 L-Glutamine_C5H10N2O3 + 0.5161 L-Proline_C5H9NO2 + 0.387 L-Lysine_C6H14N2O2 + 0.6021 Glycine_C2H5NO2 + 0.6451 L-Valine_C5H11NO2 + 0.7741 L-Leucine_C6H13NO2 + 0.215 L-Isoleucine_C6H13NO2 + 0.387 L-Phenylalanine_C9H11NO2 + 0.387 L-Tyrosine_C9H11NO3 + 1.3761 L-Serine_C3H7NO3 + 0.086 L-Tryptophan_C11H12N2O2 + 0.7311 L-Threonine_C4H9NO3 + 0.215 L-Cysteine_C3H7NO2S + 0.043 L-Methionine_C5H11NO2S + 0.172 L-Histidine_C6H9N3O2 + 39.3881 H2O_H2O -> FABaa + 39.3881 ADP_C10H15N5O10P2 + 39.3881 Orthophosphate_H3PO4  (cytoplasm)

355. L-aspartate:L-glutamine amido-ligase (AMP-forming) (r1072)
   ATP_C10H16N5O13P3 + L-Aspartate_C4H7NO4 + L-Glutamine_C5H10N2O3 + H2O_H2O -> L-Glutamate_C5H9NO4 + L-Asparagine_C4H8N2O3 + Diphosphate_P2H4O7 + AMP_C10H14N5O7P  (cytoplasm)
   Genes: PAS_chr3_0675

356. L-Asparagine:tRNA(Asn) ligase (AMP-forming) (r1028)
   ATP_C10H16N5O13P3 + L-Asparagine_C4H8N2O3 + tRNA(Asn) -> Diphosphate_P2H4O7 + L-Asparaginyl-tRNA(Asn) + AMP_C10H14N5O7P  (cytoplasm)
   Genes: PAS_chr1-1_0390

357. (7E,9E,11Z,14Z)-(5S,6S)-5,6-Epoxyicosa-7,9,11,14-tetraenoate hydrolase (r776)
   H2O_H2O + Leukotriene A4_C20H30O3 -> Leukotriene B4_C20H32O4  (cytoplasm)
   Genes: PAS_chr2-1_0487

358. N2-Acetyl-L-ornithine amidohydrolase (r782)
   N-Acetylornithine_C7H14N2O3 + H2O_H2O -> L-Ornithine_C5H12N2O2 + Acetate_C2H4O2  (cytoplasm)
   Genes: PAS_chr1-1_0129

359. 5-(methylthio)-2,3-dioxopentyl-phosphate phosphohydrolase (isomerizing) (r735)
   2,3-Diketo-5-methylthiopentyl-1-phosphate_C6H11O6PS + H2O_H2O -> 1,2-Dihydroxy-5-(methylthio)pent-1-en-3-one_C6H10O3S + Orthophosphate_H3PO4  (cytoplasm)
   Genes: PAS_chr2-2_0446

360. 1,2-dihydroxy-5-(methylthio)pent-1-en-3-one:oxygen oxidoreductase (r104)
   Oxygen_O2 + 1,2-Dihydroxy-5-(methylthio)pent-1-en-3-one_C6H10O3S -> Formate_CH2O2 + 4-Methylthio-2-oxobutanoic acid_C5H8O3S  (cytoplasm)
   Genes: PAS_chr2-1_0422

361. L-cystathionine L-homocysteine-lyase (deaminating; pyruvate-forming) (r968)
   L-Cystathionine_C7H14N2O4S + H2O_H2O -> NH3_NH3 + Pyruvate_C3H4O3 + L-Homocysteine_C4H9NO2S  (cytoplasm)
   Genes: PAS_chr2-1_0358

362. L-serine hydro-lyase (adding homocysteine; L-cystathionine-forming) (r916)
   L-Serine_C3H7NO3 + L-Homocysteine_C4H9NO2S -> L-Cystathionine_C7H14N2O4S + H2O_H2O  (cytoplasm)
   Genes: PAS_chr2-2_0137

363. non-enzymatic (r1105)
   3-Sulfinylpyruvate_C3H4O5S + H2O_H2O -> Pyruvate_C3H4O3 + Sulfite_H2SO3  (cytoplasm)

364. hydrogen-sulfide:NADP+ oxidoreductase (r274)
   3 H+_H + Sulfite_H2SO3 + 3 NADPH_C21H30N7O17P3 -> Hydrogen sulfide_H2S + 3 H2O_H2O + 3 NADP+_C21H29N7O17P3  (cytoplasm)
   Genes: PAS_chr4_0369 or PAS_chr3_1084

365. O-acetyl-L-homoserine:hydrogen sulfide (r509)
   Hydrogen sulfide_H2S + O-Acetyl-L-homoserine_C6H11NO4 -> L-Homocysteine_C4H9NO2S + Acetate_C2H4O2  (cytoplasm)
   Genes: PAS_chr4_0330

366. L-serine hydro-lyase (adding hydrogen sulfide, L-cysteine-forming) (r915)
   L-Serine_C3H7NO3 + Hydrogen sulfide_H2S -> L-Cysteine_C3H7NO2S + H2O_H2O  (cytoplasm)
   Genes: PAS_chr2-2_0137

367. O-phospho-L-serine phosphohydrolase (r714)
   O-Phospho-L-serine_C3H8NO6P + H2O_H2O -> L-Serine_C3H7NO3 + Orthophosphate_H3PO4  (cytoplasm)
   Genes: PAS_chr4_0285

368. L-serine hydro-lyase [adding 1-C-(indol-3-yl)glycerol 3-phosphate; (r911)
   Indoleglycerol phosphate_C11H14NO6P + L-Serine_C3H7NO3 -> D-Glyceraldehyde 3-phosphate_C3H7O6P + L-Tryptophan_C11H12N2O2 + H2O_H2O  (cytoplasm)
   Genes: PAS_chr3_0634 or PAS_chr2-1_0679

369. beta-D-fructose-1,6-bisphosphate D-glyceraldehyde-3-phosphate-lyase (r872)
   beta-D-Fructose 1,6-bisphosphate_C6H14O12P2 <-> Glycerone phosphate_C3H7O6P + D-Glyceraldehyde 3-phosphate_C3H7O6P  (cytoplasm)
   Genes: PAS_chr1-1_0072 or PAS_chr1-1_0319

370. D-glyceraldehyde-3-phosphate aldose-ketose-isomerase (r978)
   D-Glyceraldehyde 3-phosphate_C3H7O6P <-> Glycerone phosphate_C3H7O6P  (cytoplasm)
   Genes: PAS_chr3_0951

371. glycerone phosphate:iminosuccinate alkyltransferase (cyclizing) (r513)
   Iminoaspartate_C4H5NO4 + Glycerone phosphate_C3H7O6P -> Pyridine-2,3-dicarboxylate_C7H5NO4 + 2 H2O_H2O + Orthophosphate_H3PO4  (cytoplasm)

372. Nicotinate-nucleotide:pyrophosphate phosphoribosyltransferase (r481)
   Pyridine-2,3-dicarboxylate_C7H5NO4 + 5-Phospho-alpha-D-ribose 1-diphosphate_C5H13O14P3 -> Nicotinate D-ribonucleotide_C11H15NO9P + Diphosphate_P2H4O7 + CO2_CO2  (cytoplasm)
   Genes: PAS_chr3_0915

373. O-phospho-L-homoserine phosphate-lyase (adding (r953)
   O-Phospho-L-homoserine_C4H10NO6P + H2O_H2O -> L-Threonine_C4H9NO3 + Orthophosphate_H3PO4  (cytoplasm)
   Genes: PAS_chr2-1_0269

374. L-threonine acetaldehyde-lyase (glycine-forming) (r876)
   L-Threonine_C4H9NO3 <-> Glycine_C2H5NO2 + Acetaldehyde_C2H4O  (cytoplasm)
   Genes: PAS_chr4_0112

375. 5-Phospho-D-ribosylamine:glycine ligase (ADP-forming) (r1061)
   ATP_C10H16N5O13P3 + 5-Phosphoribosylamine_C5H12NO7P + Glycine_C2H5NO2 -> ADP_C10H15N5O10P2 + 5'-Phosphoribosylglycinamide_C7H15N2O8P + Orthophosphate_H3PO4  (cytoplasm)

376. Glycine:tRNA(Gly) ligase (AMP-forming) (r1009)
   ATP_C10H16N5O13P3 + Glycine_C2H5NO2 + tRNA(Gly) -> Diphosphate_P2H4O7 + Glycyl-tRNA(Gly) + AMP_C10H14N5O7P  (cytoplasm)
   Genes: PAS_chr3_0376

377. L-threonine ammonia-lyase (2-oxobutanoate-forming) (r958)
   L-Threonine_C4H9NO3 -> NH3_NH3 + 2-Oxobutanoate_C4H6O3  (cytoplasm)
   Genes: PAS_chr1-4_0243 or PAS_chr2-2_0408

378. L-Threonine:tRNA(Thr) ligase (AMP-forming) (r1030)
   ATP_C10H16N5O13P3 + L-Threonine_C4H9NO3 + tRNA(Thr) -> Diphosphate_P2H4O7 + L-Threonyl-tRNA(Thr) + AMP_C10H14N5O7P  (cytoplasm)
   Genes: PAS_chr2-2_0238

379. L-Histidinol-phosphate phosphohydrolase (r708)
   H2O_H2O + L-Histidinol phosphate_C6H12N3O4P -> Orthophosphate_H3PO4 + L-Histidinol_C6H11N3O  (cytoplasm)
   Genes: PAS_chr1-1_0397

380. 4-imidazolone-5-propanoate amidohydrolase (r799)
   H2O_H2O + 4-Imidazolone-5-propanoate_C6H8N2O3 -> N-Formimino-L-glutamate_C6H10N2O4  (cytoplasm)

381. 1-(5-phospho-D-ribosyl)-AMP 1,6-hydrolase (r810)
   H2O_H2O + Phosphoribosyl-AMP_C15H23N5O14P2 -> 5-(5-Phospho-D-ribosylaminoformimino)-1-(5-phosphoribosyl)- imidazole-4-carboxamide_C15H25N5O15P2  (cytoplasm)
   Genes: PAS_chr1-4_0160

382. N-(5'-Phospho-D-ribosylformimino)-5-amino-1-(5''-phospho-D-ribosyl)-4-imidazolecarboxamide ketol-isomerase (r979)
   5-(5-Phospho-D-ribosylaminoformimino)-1-(5-phosphoribosyl)- imidazole-4-carboxamide_C15H25N5O15P2 -> N-(5'-Phospho-D-1'-ribulosylformimino)-5-amino-1-(5''-phospho-D- ribosyl)-4-imidazolecarboxamide_C15H25N5O15P2  (cytoplasm)
   Genes: PAS_chr4_0343

383. Glutamine amidotransferase (r466)
   L-Glutamine_C5H10N2O3 + N-(5'-Phospho-D-1'-ribulosylformimino)-5-amino-1-(5''-phospho-D- ribosyl)-4-imidazolecarboxamide_C15H25N5O15P2 -> L-Glutamate_C5H9NO4 + 1-(5'-Phosphoribosyl)-5-amino-4-imidazolecarboxamide_C9H15N4O8P + D-erythro-1-(Imidazol-4-yl)glycerol 3-phosphate_C6H11N2O6P  (cytoplasm)
   Genes: PAS_chr4_0703

384. D-erythro-1-(Imidazol-4-yl)glycerol 3-phosphate hydro-lyase (r908)
   D-erythro-1-(Imidazol-4-yl)glycerol 3-phosphate_C6H11N2O6P -> H2O_H2O + 3-(Imidazol-4-yl)-2-oxopropyl phosphate_C6H9N2O5P  (cytoplasm)
   Genes: PAS_chr3_0788

385. Phosphoribosyl-ATP pyrophosphohydrolase (r831)
   H2O_H2O + 1-(5-Phospho-D-ribosyl)-ATP_C15H25N5O20P4 -> Diphosphate_P2H4O7 + Phosphoribosyl-AMP_C15H23N5O14P2  (cytoplasm)
   Genes: PAS_chr1-4_0160

386. 4,5-Dihydro-4-oxo-5-imidazolepropanoate hydro-lyase (r927)
   H2O_H2O + Urocanate_C6H6N2O2 -> 4-Imidazolone-5-propanoate_C6H8N2O3  (cytoplasm)

387. Hydrolases (r778)
   Protein N6,N6,N6-trimethyl-L-lysine_C10H20N3O2R2 + 2 H2O_H2O -> N6,N6,N6-Trimethyl-L-lysine_C9H20N2O2 + 2 Protein  (cytoplasm)
   Genes: PAS_chr1-4_0187 or PAS_chr4_0874

388. (S)-3-Hydroxybutanoyl-CoA hydro-lyase (r904)
   Crotonoyl-CoA_C25H40N7O17P3S + H2O_H2O -> (S)-3-Hydroxybutanoyl-CoA_C25H42N7O18P3S  (cytoplasm)

389. Phenylacetaldehyde:NAD+ oxidoreductase (r168)
   NAD+_C21H28N7O14P2 + Phenylacetaldehyde_C8H8O + H2O_H2O -> NADH_C21H29N7O14P2 + H+_H + Phenylacetic acid_C8H8O2  (cytoplasm)

390. (R)-Mevalonate:NADP+ oxidoreductase (CoA acylating) (r48)
   (S)-3-Hydroxy-3-methylglutaryl-CoA_C27H44N7O20P3S + 2 H+_H + 2 NADPH_C21H30N7O17P3 -> (R)-Mevalonate_C6H12O4 + CoA_C21H36N7O16P3S + 2 NADP+_C21H29N7O17P3  (cytoplasm)
   Genes: PAS_chr2-2_0230

391. ATP:(R)-mevalonate 5-phosphotransferase (r574)
   ATP_C10H16N5O13P3 + (R)-Mevalonate_C6H12O4 -> (R)-5-Phosphomevalonate_C6H13O7P + ADP_C10H15N5O10P2  (cytoplasm)
   Genes: PAS_chr1-3_0187

392. ATP:(R)-5-phosphomevalonate phosphotransferase (r606)
   ATP_C10H16N5O13P3 + (R)-5-Phosphomevalonate_C6H13O7P -> (R)-5-Diphosphomevalonate_C6H14O10P2 + ADP_C10H15N5O10P2  (cytoplasm)
   Genes: PAS_chr2-2_0318

393. ATP:(R)-5-diphosphomevalonate carboxy-lyase (adding ATP; (r857)
   ATP_C10H16N5O13P3 + (R)-5-Diphosphomevalonate_C6H14O10P2 -> Isopentenyl diphosphate_C5H12O7P2 + ADP_C10H15N5O10P2 + Orthophosphate_H3PO4 + CO2_CO2  (cytoplasm)
   Genes: PAS_chr1-4_0003

394. Coq1 (r489)
   2 Isopentenyl diphosphate_C5H12O7P2 + Geranylgeranyl diphosphate_C20H36O7P2 -> all-trans-Hexaprenyl diphosphate_C30H52O7P2 + 2 Diphosphate_P2H4O7  (cytoplasm)
   Genes: PAS_chr3_0291 or PAS_chr4_0819

395. Dimethylallyl-diphosphate:isopentenyl-diphosphate (r492)
   Isopentenyl diphosphate_C5H12O7P2 + Dimethylallyl diphosphate_C5H12O7P2 -> Geranyl diphosphate_C10H20O7P2 + Diphosphate_P2H4O7  (cytoplasm)
   Genes: PAS_chr1-4_0314 or PAS_chr3_1007

396. Geranyl-diphosphate:isopentenyl-diphosphate geranyltrans-transferase (r493)
   Isopentenyl diphosphate_C5H12O7P2 + Geranyl diphosphate_C10H20O7P2 -> Diphosphate_P2H4O7 + trans,trans-Farnesyl diphosphate_C15H28O7P2  (cytoplasm)
   Genes: PAS_chr1-4_0314 or PAS_chr3_1007

397. trans,trans-Farnesyl-diphosphate:isopentenyl-diphosphate (r503)
   Isopentenyl diphosphate_C5H12O7P2 + trans,trans-Farnesyl diphosphate_C15H28O7P2 -> Geranylgeranyl diphosphate_C20H36O7P2 + Diphosphate_P2H4O7  (cytoplasm)
   Genes: PAS_chr3_1007

398. Farnesyl diphosphate:Isopentenyl diphosphate farnesyl cistransferase (r505)
   14 Isopentenyl diphosphate_C5H12O7P2 + trans,trans-Farnesyl diphosphate_C15H28O7P2 -> Dehydrodolichol diphosphate + 14 Diphosphate_P2H4O7  (cytoplasm)
   Genes: PAS_chr4_0818 or PAS_chr1-1_0424

399. Dehydrodolichol diphosphate (r1336)
   Dehydrodolichol diphosphate <-> Dolichyl diphosphate  (cytoplasm)

400. Farnesyl-diphosphate:farnesyl-diphosphate farnesyltransferase (r501)
   2 trans,trans-Farnesyl diphosphate_C15H28O7P2 -> Presqualene diphosphate_C30H52O7P2 + Diphosphate_P2H4O7  (cytoplasm)
   Genes: PAS_chr3_0317

401. Presqualene diphosphate:farnesyl-diphosphate farnesyltransferase (r502)
   Presqualene diphosphate_C30H52O7P2 + H+_H + NADPH_C21H30N7O17P3 -> Diphosphate_P2H4O7 + NADP+_C21H29N7O17P3 + Squalene_C30H50  (cytoplasm)
   Genes: PAS_chr3_0317

402. 10-formyltetrahydrofolate:NADP+ oxidoreductase (r262)
   10-Formyltetrahydrofolate_C20H23N7O7 + H2O_H2O + NADP+_C21H29N7O17P3 -> H+_H + Tetrahydrofolate_C19H23N7O6 + CO2_CO2 + NADPH_C21H30N7O17P3  (cytoplasm)

403. (3R)-3-Hydroxybutanoyl-[acyl-carrier protein]:NADP+ oxidoreductase (r8)
   (3R)-3-Hydroxybutanoyl-[acyl-carrier protein]_C4H7O2SR + NADP+_C21H29N7O17P3 <-> H+_H + Acetoacetyl-[acp]_C4H5O2SR + NADPH_C21H30N7O17P3  (cytoplasm)
   Genes: PAS_chr1-4_0295 and PAS_chr1-1_0008

404. (3R)-3-Hydroxyoctanoyl-[acyl-carrier-protein]:NADP+ oxidoreductase (r12)
   (3R)-3-Hydroxyoctanoyl-[acyl-carrier protein]_C8H15O2SR + NADP+_C21H29N7O17P3 <-> H+_H + 3-Oxooctanoyl-[acp]_C8H13O2SR + NADPH_C21H30N7O17P3  (cytoplasm)
   Genes: PAS_chr1-4_0295 and PAS_chr1-1_0008

405. (3R)-3-Hydroxypalmitoyl-[acyl-carrier-protein]:NADP+ oxidoreductase (r14)
   (3R)-3-Hydroxypalmitoyl-[acyl-carrier protein]_C16H31O2SR + NADP+_C21H29N7O17P3 <-> H+_H + 3-Oxohexadecanoyl-[acp]_C16H29O2SR + NADPH_C21H30N7O17P3  (cytoplasm)
   Genes: PAS_chr1-4_0295 and PAS_chr1-1_0008

406. (3R)-3-Hydroxytetradecanoyl-[acyl-carrier-protein]:NADP+ (r16)
   (3R)-3-Hydroxytetradecanoyl-[acyl-carrier protein]_C14H27O2SR + NADP+_C21H29N7O17P3 <-> H+_H + 3-Oxotetradecanoyl-[acp]_C14H25O2SR + NADPH_C21H30N7O17P3  (cytoplasm)
   Genes: PAS_chr1-4_0295 and PAS_chr1-1_0008

407. (3R)-3-Hydroxydodecanoyl-[acyl-carrier-protein]:NADP+ oxidoreductase (r19)
   (R)-3-Hydroxydodecanoyl-[acp]_C12H23O2SR + NADP+_C21H29N7O17P3 <-> H+_H + 3-Oxododecanoyl-[acp]_C12H21O2SR + NADPH_C21H30N7O17P3  (cytoplasm)
   Genes: PAS_chr1-4_0295 and PAS_chr1-1_0008

408. 3-oxoacyl-[acyl-carrier-protein] reductase (r21)
   H+_H + 3-Oxostearoyl-[acp]_C18H33O2SR + NADPH_C21H30N7O17P3 <-> 3-Hydroxyoctadecanoyl-[acp]_C18H35O2SR + NADP+_C21H29N7O17P3  (cytoplasm)
   Genes: PAS_chr1-4_0295 and PAS_chr1-1_0008

409. 3R-hydroxymyristoyl ACP dehydrase (r943)
   3-Hydroxyoctadecanoyl-[acp]_C18H35O2SR -> H2O_H2O + (2E)-Octadecenoyl-[acp]_C18H33OSR  (cytoplasm)
   Genes: PAS_chr1-4_0295 and PAS_chr1-1_0008

410. Phosphoenolpyruvate:D-erythrose-4-phosphate (r510)
   D-Erythrose 4-phosphate_C4H9O7P + Phosphoenolpyruvate_C3H5O6P + H2O_H2O -> 2-Dehydro-3-deoxy-D-arabino-heptonate 7-phosphate_C7H13O10P + Orthophosphate_H3PO4  (cytoplasm)
   Genes: PAS_chr1-4_0218 or PAS_chr3_0936

411. 2-Dehydro-3-deoxy-D-arabino-heptonate 7-phosphate phosphate-lyase (r955)
   2-Dehydro-3-deoxy-D-arabino-heptonate 7-phosphate_C7H13O10P -> 3-Dehydroquinate_C7H10O6 + Orthophosphate_H3PO4  (cytoplasm)
   Genes: PAS_chr3_0506

412. 3-Dehydroquinate hydro-lyase (r889)
   3-Dehydroquinate_C7H10O6 -> 3-Dehydroshikimate_C7H8O5 + H2O_H2O  (cytoplasm)
   Genes: PAS_chr3_0506

413. 5-Hydroxyindoleacetaldehyde:NAD+ oxidoreductase (r156)
   NAD+_C21H28N7O14P2 + 5-Hydroxyindoleacetaldehyde_C10H9NO2 + H2O_H2O -> 5-Hydroxyindoleacetate_C10H9NO3 + NADH_C21H29N7O14P2 + H+_H  (cytoplasm)

414. (3R)-3-Hydroxyhexanoyl-[acyl-carrier-protein]:NADP+ oxidoreductase (r23)
   (R)-3-Hydroxyhexanoyl-[acp]_C6H11O2SR + NADP+_C21H29N7O17P3 <-> H+_H + 3-Oxohexanoyl-[acp]_C6H9O2SR + NADPH_C21H30N7O17P3  (cytoplasm)
   Genes: PAS_chr1-4_0295 and PAS_chr1-1_0008

415. Dodecanoyl-[acyl-carrier protein] reductase (r197)
   Dodecanoyl-[acyl-carrier protein]_C12H23OSR + NADP+_C21H29N7O17P3 <-> H+_H + trans-Dodec-2-enoyl-[acp]_C12H21OSR + NADPH_C21H30N7O17P3  (cytoplasm)
   Genes: PAS_chr1-4_0295 and PAS_chr1-1_0008

416. Hexanoyl-[acyl-carrier protein] reductase (r199)
   Hexanoyl-[acp]_C6H11OSR + NADP+_C21H29N7O17P3 <-> H+_H + trans-Hex-2-enoyl-[acp]_C6H9OSR + NADPH_C21H30N7O17P3  (cytoplasm)
   Genes: PAS_chr1-4_0295 and PAS_chr1-1_0008

417. Octanoyl-[acyl-carrier protein] reductase (r201)
   Octanoyl-[acp]_C8H15OSR + NADP+_C21H29N7O17P3 <-> H+_H + trans-Oct-2-enoyl-[acp]_C8H13OSR + NADPH_C21H30N7O17P3  (cytoplasm)
   Genes: PAS_chr1-4_0295 and PAS_chr1-1_0008

418. Decanoyl-[acyl-carrier protein] reductase (r203)
   Decanoyl-[acp]_C10H19OSR + NADP+_C21H29N7O17P3 <-> H+_H + trans-Dec-2-enoyl-[acp]_C10H17OSR + NADPH_C21H30N7O17P3  (cytoplasm)
   Genes: PAS_chr1-4_0295 and PAS_chr1-1_0008

419. Tetradecanoyl-[acyl-carrier protein] reductase (r205)
   Tetradecanoyl-[acp]_C14H27OSR + NADP+_C21H29N7O17P3 <-> H+_H + trans-Tetradec-2-enoyl-[acp]_C14H25OSR + NADPH_C21H30N7O17P3  (cytoplasm)
   Genes: PAS_chr1-4_0295 and PAS_chr1-1_0008

420. Hexadecanoyl-[acyl-carrier protein]:malonyl-CoA (r207)
   Hexadecanoyl-[acp]_C16H31OSR + NADP+_C21H29N7O17P3 <-> H+_H + trans-Hexadec-2-enoyl-[acp]_C16H29OSR + NADPH_C21H30N7O17P3  (cytoplasm)
   Genes: PAS_chr1-4_0295 and PAS_chr1-1_0008

421. enoyl-[acyl-carrier protein] reductase (r209)
   H+_H + (2E)-Octadecenoyl-[acp]_C18H33OSR + NADPH_C21H30N7O17P3 <-> Octadecanoyl-[acyl-carrier protein]_C18H35OSR + NADP+_C21H29N7O17P3  (cytoplasm)
   Genes: PAS_chr1-4_0295 and PAS_chr1-1_0008

422. oleoyl-[acyl-carrier-protein] hydrolase (r691)
   H2O_H2O + Octadecanoyl-[acyl-carrier protein]_C18H35OSR -> Acyl-carrier protein_HSR + Octadecanoic acid_C18H36O2  (cytoplasm)
   Genes: PAS_chr1-4_0295 and PAS_chr1-1_0008

423. tetradecanoyl-[acyl-carrier-protein] hydrolase (r690)
   H2O_H2O + Tetradecanoyl-[acp]_C14H27OSR <-> Acyl-carrier protein_HSR + Tetradecanoic acid_C14H28O2  (cytoplasm)
   Genes: PAS_chr1-4_0295 and PAS_chr1-1_0008

424. long-chain fatty-acyl-acp hydrolase (r694)
   H2O_H2O + (9Z,12Z)-Octadecadienoyl-[acp] <-> Acyl-carrier protein_HSR + (9Z,12Z)-Octadecadienoic acid_C18H32O2  (cytoplasm)
   Genes: PAS_chr2-1_0545

425. Free fatty acids (mmol/g) (r1093)
   5.787 (9Z,12Z,15Z)-Octadecatrienoic acid_C18H30O2 + 4.696 Hexadecanoic acid_C16H32O2 + 0.928 Octadecanoic acid_C18H36O2 + 1.679 (9Z)-Hexadecenoic acid_C16H30O2 + 9.32 (9Z)-Octadecenoic acid_C18H34O2 + 5.787 (9Z,12Z)-Octadecadienoic acid_C18H32O2 -> Triacylglycerol_C6H5O6R3  (cytoplasm)

426. triacylglycerol acylhydrolase (r681)
   H2O_H2O + Triacylglycerol_C6H5O6R3 -> 0.1265 (9Z,12Z,15Z)-Octadecatrienoic acid_C18H30O2 + 0.167 Hexadecanoic acid_C16H32O2 + 0.0305 Octadecanoic acid_C18H36O2 + 0.3415 (9Z)-Octadecenoic acid_C18H34O2 + 0.293 (9Z,12Z)-Octadecadienoic acid_C18H32O2 + 1,2-Diacyl-sn-glycerol 3-phosphate  (cytoplasm)
   Genes: PAS_chr2-1_0279 or PAS_chr2-1_0794

427. fatty acid desaturase 2 (delta-6 desaturase) (r123)
   Oxygen_O2 + (9Z,12Z,15Z)-Octadecatrienoic acid_C18H30O2 + 2 NADPH_C21H30N7O17P3 -> (6Z,9Z,12Z,15Z)-Octadecatetraenoic acid_C18H28O2 + 2 H2O_H2O + NADP+_C21H29N7O17P3  (cytoplasm)
   Genes: PAS_chr4_0052 or PAS_chr4_0743

428. 2-Aminomuconate semialdehyde:NAD+ 6-oxidoreductase (r162)
   NAD+_C21H28N7O14P2 + 2-Aminomuconate semialdehyde_C6H7NO3 + H2O_H2O -> NADH_C21H29N7O14P2 + H+_H + 2-Aminomuconate_C6H7NO4  (cytoplasm)

429. Butyryl-[acyl-carrier protein] reductase (r210)
   Butyryl-[acp]_C4H7OSR + NADP+_C21H29N7O17P3 <-> H+_H + But-2-enoyl-[acyl-carrier protein]_C4H5OSR + NADPH_C21H30N7O17P3  (cytoplasm)
   Genes: PAS_chr1-4_0295 and PAS_chr1-1_0008

430. steroyl-CoA,hydrogen-donor:oxygen oxidoreductase (r125)
   Oxygen_O2 + 2 H+_H + 2 Ferrocytochrome b5 + Stearoyl-[acp] -> 2 Ferricytochrome b5 + 2 H2O_H2O + (9Z)-Octadecenoyl-[acp]  (cytoplasm)
   Genes: PAS_chr4_0259 or PAS_chr2-1_0072

431. 5-hydroxyindoleacetaldehyde:oxygen oxidoreductase (r169)
   5-Hydroxyindoleacetaldehyde_C10H9NO2 + Oxygen_O2 + H2O_H2O -> 5-Hydroxyindoleacetate_C10H9NO3 + H2O2_H2O2  (cytoplasm)

432. N-Formylanthranilate amidohydrolase (r781)
   Formylanthranilate_C8H7NO3 + H2O_H2O -> Formate_CH2O2 + Anthranilate_C7H7NO2  (cytoplasm)

433. N-(5-Phospho-D-ribosyl)anthranilate:pyrophosphate (r480)
   5-Phospho-alpha-D-ribose 1-diphosphate_C5H13O14P3 + Anthranilate_C7H7NO2 -> Diphosphate_P2H4O7 + N-(5-Phospho-D-ribosyl)anthranilate_C12H16NO9P  (cytoplasm)
   Genes: PAS_chr4_0294

434. N-(5-Phospho-beta-D-ribosyl)anthranilate ketol-isomerase (r981)
   N-(5-Phospho-D-ribosyl)anthranilate_C12H16NO9P -> 1-(2-Carboxyphenylamino)-1-deoxy-D-ribulose 5-phosphate_C12H16NO9P  (cytoplasm)
   Genes: PAS_chr1-3_0029

435. 1-(2-Carboxyphenylamino)-1-deoxy-D-ribulose-5-phosphate (r863)
   1-(2-Carboxyphenylamino)-1-deoxy-D-ribulose 5-phosphate_C12H16NO9P -> Indoleglycerol phosphate_C11H14NO6P + H2O_H2O + CO2_CO2  (cytoplasm)
   Genes: PAS_chr3_0962

436. L-serine hydro-lyase (adding indole; L-tryptophan-forming) (r912)
   Indoleglycerol phosphate_C11H14NO6P + L-Serine_C3H7NO3 -> D-Glyceraldehyde 3-phosphate_C3H7O6P + L-Tryptophan_C11H12N2O2 + H2O_H2O  (cytoplasm)
   Genes: PAS_chr3_0634 or PAS_chr2-1_0679

437. beta-D-Fructose 6-phosphate:D-glyceraldehyde-3-phosphate (r318)
   D-Glyceraldehyde 3-phosphate_C3H7O6P + beta-D-Fructose 6-phosphate_C6H13O9P <-> D-Xylulose 5-phosphate_C5H11O8P + D-Erythrose 4-phosphate_C4H9O7P  (cytoplasm)
   Genes: PAS_chr3_0834 or PAS_chr3_0832 or PAS_chr1-4_0150

438. sedoheptulose-7-phosphate:D-glyceraldehyde-3-phosphate (r319)
   D-Glyceraldehyde 3-phosphate_C3H7O6P + Sedoheptulose 7-phosphate_C7H15O10P <-> D-Erythrose 4-phosphate_C4H9O7P + beta-D-Fructose 6-phosphate_C6H13O9P  (cytoplasm)
   Genes: PAS_chr2-2_0337 or PAS_chr2-2_0338

439. beta-D-Glucose 6-phosphate ketol-isomerase (r984)
   alpha-D-Glucose 6-phosphate_C6H13O9P <-> beta-D-Fructose 6-phosphate_C6H13O9P  (cytoplasm)
   Genes: PAS_chr3_0456

440. ATP:D-fructose-6-phosphate 2-phosphotransferase (r554)
   ATP_C10H16N5O13P3 + beta-D-Fructose 6-phosphate_C6H13O9P -> ADP_C10H15N5O10P2 + beta-D-Fructose 2,6-bisphosphate_C6H14O12P2  (cytoplasm)
   Genes: PAS_chr2-1_0110 or PAS_chr2-1_0870 or PAS_chr2-2_0060 or PAS_chr4_0266

441. D-Fructose-2,6-bisphosphate 2-phosphohydrolase (r722)
   H2O_H2O + beta-D-Fructose 2,6-bisphosphate_C6H14O12P2 -> Orthophosphate_H3PO4 + beta-D-Fructose 6-phosphate_C6H13O9P  (cytoplasm)
   Genes: PAS_chr2-1_0870

442. D-mannose-6-phosphate aldose-ketose-isomerase (r983)
   D-Mannose 6-phosphate_C6H13O9P <-> beta-D-Fructose 6-phosphate_C6H13O9P  (cytoplasm)
   Genes: PAS_chr3_1115 or PAS_chr2-2_0049

443. (1S,2R)-1-C-(indol-3-yl)glycerol 3-phosphate D-glyceraldehyde-3-phosphate lyase (r913)
   Indoleglycerol phosphate_C11H14NO6P <-> D-Glyceraldehyde 3-phosphate_C3H7O6P + Indole_C8H7N  (cytoplasm)
   Genes: PAS_chr3_0634 or PAS_chr2-1_0679

444. Transferases (r490)
   Indole_C8H7N <-> Indole-3-acetate_C10H9NO2  (cytoplasm)

445. L-serine hydro-lyase (adding indole; L-tryptophan-forming) (r914)
   L-Serine_C3H7NO3 + Indole_C8H7N -> L-Tryptophan_C11H12N2O2 + H2O_H2O  (cytoplasm)
   Genes: PAS_chr3_0634 or PAS_chr2-1_0679

446. L-tryptophan:oxygen 2,3-oxidoreductase (decyclizing) (r100)
   Oxygen_O2 + L-Tryptophan_C11H12N2O2 -> L-Formylkynurenine_C11H12N2O4  (cytoplasm)
   Genes: PAS_chr1-4_0083

447. N-Formyl-L-kynurenine amidohydrolase (r795)
   L-Formylkynurenine_C11H12N2O4 + H2O_H2O -> Formate_CH2O2 + L-Kynurenine_C10H12N2O3  (cytoplasm)

448. L-Kynurenine hydrolase (r846)
   L-Kynurenine_C10H12N2O3 + H2O_H2O -> L-Alanine_C3H7NO2 + Anthranilate_C7H7NO2  (cytoplasm)
   Genes: PAS_chr3_1194

449. Formylkynurenine hydrolase (r848)
   L-Formylkynurenine_C11H12N2O4 + H2O_H2O -> L-Alanine_C3H7NO2 + Formylanthranilate_C8H7NO3  (cytoplasm)
   Genes: PAS_chr3_1194

450. L-tryptophan:oxygen 2-oxidoreductase (decarboxylating) (r106)
   Oxygen_O2 + L-Tryptophan_C11H12N2O2 -> (Indol-3-yl)acetamide_C10H10N2O + H2O_H2O + CO2_CO2  (cytoplasm)

451. Indole-3-acetamide amidohydrolase (r791)
   (Indol-3-yl)acetamide_C10H10N2O + H2O_H2O -> NH3_NH3 + Indole-3-acetate_C10H9NO2  (cytoplasm)
   Genes: PAS_chr3_0283

452. gamma-Amino-gamma-cyanobutanoate aminohydrolase (r817)
   3-Indoleacetonitrile_C10H8N2 + 2 H2O_H2O -> NH3_NH3 + Indole-3-acetate_C10H9NO2  (cytoplasm)
   Genes: PAS_chr2-1_0037 or PAS_chr3_0743 or PAS_chr2-2_0070

453. 4-fumarylacetoacetate fumarylhydrolase (r845)
   4-Fumarylacetoacetate_C8H8O6 + H2O_H2O -> Fumarate_C4H4O4 + Acetoacetate_C4H6O3  (cytoplasm)
   Genes: PAS_chr1-1_0164

454. 2-Isopropylmalate hydro-lyase (r921)
   (2S)-2-Isopropylmalate_C7H12O5 <-> 2-Isopropylmaleate_C7H10O4 + H2O_H2O  (cytoplasm)
   Genes: PAS_chr2-1_0368

455. 3-Isopropylmalate hydro-lyase (r922)
   2-Isopropylmaleate_C7H10O4 + H2O_H2O <-> (2R,3S)-3-Isopropylmalate_C7H12O5  (cytoplasm)
   Genes: PAS_chr2-1_0368

456. Hypoxanthine:oxygen oxidoreductase (r138)
   Oxygen_O2 + Hypoxanthine_C5H4N4O + H2O_H2O -> H2O2_H2O2 + Xanthine_C5H4N4O2  (cytoplasm)
   Genes: PAS_chr2-2_0112

457. Urate:oxygen oxidoreductase (r272)
   Oxygen_O2 + Urate_C5H4N4O3 + H2O_H2O -> H2O2_H2O2 + 5-Hydroxyisourate_C5H4N4O4  (cytoplasm)
   Genes: PAS_chr2-2_0279

458. 5-hydroxyisourate amidohydrolase (r796)
   5-Hydroxyisourate_C5H4N4O4 + H2O_H2O -> 5-Hydroxy-2-oxo-4-ureido-2,5-dihydro-1H-imidazole-5-carboxylate_C5H6N4O5  (cytoplasm)
   Genes: PAS_chr1-4_0329

459. IMP 1,2-hydrolase (decyclizing) (r311)
   IMP_C10H13N4O8P + H2O_H2O <-> 1-(5'-Phosphoribosyl)-5-formamido-4-imidazolecarboxamide_C10H15N4O9P  (cytoplasm)
   Genes: PAS_chr2-1_0660

460. Inosine 5'-monophosphate phosphohydrolase (r723)
   IMP_C10H13N4O8P + H2O_H2O -> Inosine_C10H12N4O5 + Orthophosphate_H3PO4  (cytoplasm)

461. Guanosine 5'-monophosphate phosphohydrolase (r724)
   GMP_C10H14N5O8P + H2O_H2O -> Guanosine_C10H13N5O5 + Orthophosphate_H3PO4  (cytoplasm)

462. 2'-Deoxyadenosine 5'-monophosphate phosphohydrolase (r726)
   dAMP_C10H14N5O6P + H2O_H2O -> Deoxyadenosine_C10H13N5O3 + Orthophosphate_H3PO4  (cytoplasm)

463. Deoxyadenosine aminohydrolase (r814)
   Deoxyadenosine_C10H13N5O3 -> NH3_NH3 + Deoxyinosine_C10H12N4O4  (cytoplasm)

464. Guanosine 3',5'-cyclic phosphate 5'-nucleotidohydrolase (r741)
   3',5'-Cyclic GMP_C10H12N5O7P + H2O_H2O -> GMP_C10H14N5O8P  (cytoplasm)

465. adenosine 3',5'-phosphate 5'-nucleotidohydrolase (r742)
   3',5'-Cyclic AMP_C10H12N5O6P + H2O_H2O -> AMP_C10H14N5O7P  (cytoplasm)
   Genes: PAS_FragB_0008 or PAS_chr1-4_0566

466. (S)(+)-Allantoin amidohydrolase (r798)
   (S)(+)-Allantoin_C4H6N4O3 + H2O_H2O <-> Allantoate_C4H8N4O4  (cytoplasm)
   Genes: PAS_chr1-3_0023

467. Allantoate amidinohydrolase (r803)
   Allantoate_C4H8N4O4 + H2O_H2O -> Urea_CH4N2O + (-)-Ureidoglycolate_C3H6N2O4  (cytoplasm)
   Genes: PAS_chr2-1_0749

468. ADP-ribose ribophosphohydrolase (r826)
   ADP-ribose_C15H23N5O14P2 + H2O_H2O -> D-Ribose 5-phosphate_C5H11O8P + AMP_C10H14N5O7P  (cytoplasm)
   Genes: PAS_chr2-1_0760